Biosynthesis of amino acids - Ruminococcus bicirculans (ex Wegman et al. 2014)
KEGG pathway rus01230
Organism: Ruminococcus bicirculans (ex Wegman et al. 2014) (Prokaryotes > Bacteria > Clostridia > Ruminococcus)
Projected from a reference pathway through KEGG orthologs, so not all of it need apply to this organism.
Only part of this genome's gene assignments is listed here.
Class: Pathway map

Valine/isoleucine biosynthesis, pyruvate => valine / 2-oxobutanoate => isoleucine (module M00019, complete in this genome):
Step 1: Pyruvate => (S)-2-Acetolactate. (S)-2-Acetolactate + CO2 <=> 2 Pyruvate (R00226, EC 2.2.1.6). Catalysed by acetolactate synthase I/II/III large subunit: ilvB (RBI_I00564), ilvI (RBI_II00495); acetolactate synthase I/III small subunit: ilvH (RBI_II00496).
Step 2: (S)-2-Acetolactate <=> 3-Hydroxy-3-methyl-2-oxobutanoic acid (R05071, EC 1.1.1.86). Catalysed by ketol-acid reductoisomerase: ilvC (RBI_II00497).
Step 3: 3-Hydroxy-3-methyl-2-oxobutanoic acid => (R)-2,3-Dihydroxy-3-methylbutanoate. (R)-2,3-Dihydroxy-3-methylbutanoate + NADP+ <=> 3-Hydroxy-3-methyl-2-oxobutanoic acid + NADPH + H+ (R04440, EC 1.1.1.86). Catalysed by ketol-acid reductoisomerase: ilvC.
* Alternative to steps 2-3: (S)-2-Acetolactate => (R)-2,3-Dihydroxy-3-methylbutanoate. (R)-2,3-Dihydroxy-3-methylbutanoate + NADP+ <=> (S)-2-Acetolactate + NADPH + H+ (R04439, EC 1.1.1.86). Catalysed by ketol-acid reductoisomerase: ilvC.
Step 4: (R)-2,3-Dihydroxy-3-methylbutanoate => 3-Methyl-2-oxobutanoic acid. (R)-2,3-Dihydroxy-3-methylbutanoate <=> 3-Methyl-2-oxobutanoic acid + H2O (R04441, EC 4.2.1.9). Catalysed by dihydroxy-acid dehydratase: ilvD (RBI_I00684).
Step 5: 3-Methyl-2-oxobutanoic acid <=> L-Valine. L-Valine + 2-Oxoglutarate <=> 3-Methyl-2-oxobutanoic acid + L-Glutamate (R01214, EC 2.6.1.42). Catalysed by branched-chain amino acid aminotransferase: ilvE (RBI_I01462).
Step 6: New starting compound: 2-Oxobutanoate => (S)-2-Aceto-2-hydroxybutanoate. Pyruvate + 2-Oxobutanoate <=> (S)-2-Aceto-2-hydroxybutanoate + CO2 (R08648, EC 2.2.1.6). Catalysed by acetolactate synthase I/II/III large subunit: ilvB, ilvI; acetolactate synthase I/III small subunit: ilvH.
Step 7: (S)-2-Aceto-2-hydroxybutanoate <=> (R)-3-Hydroxy-3-methyl-2-oxopentanoate (R05069, EC 1.1.1.86). Catalysed by ketol-acid reductoisomerase: ilvC.
Step 8: (R)-3-Hydroxy-3-methyl-2-oxopentanoate => (R)-2,3-Dihydroxy-3-methylpentanoate. (R)-2,3-Dihydroxy-3-methylpentanoate + NADP+ <=> (R)-3-Hydroxy-3-methyl-2-oxopentanoate + NADPH + H+ (R05068, EC 1.1.1.86). Catalysed by ketol-acid reductoisomerase: ilvC.
Step 9: (R)-2,3-Dihydroxy-3-methylpentanoate => (S)-3-Methyl-2-oxopentanoic acid. (R)-2,3-Dihydroxy-3-methylpentanoate <=> (S)-3-Methyl-2-oxopentanoic acid + H2O (R05070, EC 4.2.1.9). Catalysed by dihydroxy-acid dehydratase: ilvD.
Step 10: (S)-3-Methyl-2-oxopentanoic acid <=> L-Isoleucine. L-Isoleucine + 2-Oxoglutarate <=> (S)-3-Methyl-2-oxopentanoic acid + L-Glutamate (R02199, EC 2.6.1.42). Catalysed by branched-chain amino acid aminotransferase: ilvE.

Histidine biosynthesis, PRPP => histidine (module M00026, complete in this genome):
Step 1: 5-Phospho-alpha-D-ribose 1-diphosphate => 1-(5-Phospho-D-ribosyl)-ATP. 1-(5-Phospho-D-ribosyl)-ATP + Diphosphate <=> ATP + 5-Phospho-alpha-D-ribose 1-diphosphate (R01071, EC 2.4.2.17). Catalysed by ATP phosphoribosyltransferase: hisG (RBI_II00043); ATP phosphoribosyltransferase regulatory subunit: hisZ (RBI_II00042).
Step 2: 1-(5-Phospho-D-ribosyl)-ATP => Phosphoribosyl-AMP. 1-(5-Phospho-D-ribosyl)-ATP + H2O <=> Phosphoribosyl-AMP + Diphosphate (R04035, EC 3.6.1.31). Catalysed by phosphoribosyl-ATP pyrophosphohydrolase: hisE (RBI_II00050).
Step 3: Phosphoribosyl-AMP => 5-(5-Phospho-D-ribosylaminoformimino)-1-(5-phosphoribosyl)-imidazole-4-carboxamide. Phosphoribosyl-AMP + H2O <=> 5-(5-Phospho-D-ribosylaminoformimino)-1-(5-phosphoribosyl)-imidazole-4-carboxamide (R04037, EC 3.5.4.19). Catalysed by phosphoribosyl-AMP cyclohydrolase: hisI (RBI_II00049).
Step 4: 5-(5-Phospho-D-ribosylaminoformimino)-1-(5-phosphoribosyl)-imidazole-4-carboxamide <=> N-(5'-Phospho-D-1'-ribulosylformimino)-5-amino-1-(5''-phospho-D-ribosyl)-4-imidazolecarboxamide (R04640, EC 5.3.1.16). Catalysed by phosphoribosylformimino-5-aminoimidazole carboxamide ribotide isomerase: hisA (RBI_I01389).
Step 5: N-(5'-Phospho-D-1'-ribulosylformimino)-5-amino-1-(5''-phospho-D-ribosyl)-4-imidazolecarboxamide => D-erythro-1-(Imidazol-4-yl)glycerol 3-phosphate. N-(5'-Phospho-D-1'-ribulosylformimino)-5-amino-1-(5''-phospho-D-ribosyl)-4-imidazolecarboxamide + L-Glutamine <=> D-erythro-1-(Imidazol-4-yl)glycerol 3-phosphate + 1-(5'-Phosphoribosyl)-5-amino-4-imidazolecarboxamide + L-Glutamate (R04558, EC 4.3.2.10). Catalysed by imidazole glycerol-phosphate synthase subunit HisF: hisF (RBI_II00047); imidazole glycerol-phosphate synthase subunit HisH: hisH (RBI_II00046).
Step 6: D-erythro-1-(Imidazol-4-yl)glycerol 3-phosphate => 3-(Imidazol-4-yl)-2-oxopropyl phosphate. D-erythro-1-(Imidazol-4-yl)glycerol 3-phosphate <=> 3-(Imidazol-4-yl)-2-oxopropyl phosphate + H2O (R03457, EC 4.2.1.19). Catalysed by imidazoleglycerol-phosphate dehydratase: hisB (RBI_II00045).
Step 7: 3-(Imidazol-4-yl)-2-oxopropyl phosphate => L-Histidinol phosphate. L-Histidinol phosphate + 2-Oxoglutarate <=> 3-(Imidazol-4-yl)-2-oxopropyl phosphate + L-Glutamate (R03243, EC 2.6.1.9). Catalysed by histidinol-phosphate aminotransferase: hisC (RBI_I00024).
Step 8: L-Histidinol phosphate => L-Histidinol. L-Histidinol phosphate + H2O <=> L-Histidinol + Orthophosphate (R03013, EC 3.1.3.15). Catalysed by histidinol-phosphatase (PHP family): RBI_I00721.
Step 9: L-Histidinol => L-Histidinal. L-Histidinol + NAD+ <=> L-Histidinal + NADH + H+ (R03012, EC 1.1.1.23). Catalysed by histidinol dehydrogenase: hisD (RBI_II00044).
Step 10: L-Histidinal => L-Histidine. L-Histidinal + H2O + NAD+ <=> L-Histidine + NADH + H+ (R01163, EC 1.1.1.23). Catalysed by histidinol dehydrogenase: hisD.

Tryptophan biosynthesis, chorismate => tryptophan (module M00023, complete in this genome):
Step 1: Chorismate => Anthranilate. Chorismate + Ammonia <=> Anthranilate + Pyruvate + H2O (R00985, EC 4.1.3.27). Catalysed by anthranilate synthase component I: trpE (RBI_I01210); anthranilate synthase/phosphoribosyltransferase: trpGD (RBI_I01208). Alternatively: Chorismate + L-Glutamine <=> Anthranilate + Pyruvate + L-Glutamate (R00986, EC 4.1.3.27). Catalysed by anthranilate synthase component I: trpE; anthranilate synthase/phosphoribosyltransferase: trpGD.
Step 2: Anthranilate => N-(5-Phospho-D-ribosyl)anthranilate. N-(5-Phospho-D-ribosyl)anthranilate + Diphosphate <=> Anthranilate + 5-Phospho-alpha-D-ribose 1-diphosphate (R01073, EC 2.4.2.18). Catalysed by anthranilate synthase/phosphoribosyltransferase: trpGD.
Step 3: N-(5-Phospho-D-ribosyl)anthranilate <=> 1-(2-Carboxyphenylamino)-1-deoxy-D-ribulose 5-phosphate (R03509, EC 5.3.1.24). Catalysed by phosphoribosylanthranilate isomerase: trpF (RBI_I01206).
Step 4: 1-(2-Carboxyphenylamino)-1-deoxy-D-ribulose 5-phosphate => Indoleglycerol phosphate. 1-(2-Carboxyphenylamino)-1-deoxy-D-ribulose 5-phosphate <=> Indoleglycerol phosphate + CO2 + H2O (R03508, EC 4.1.1.48). Catalysed by indole-3-glycerol phosphate synthase: trpC (RBI_I01207).
Step 5: Indoleglycerol phosphate => L-Tryptophan. L-Serine + Indoleglycerol phosphate <=> L-Tryptophan + D-Glyceraldehyde 3-phosphate + H2O (R02722, EC 4.2.1.20). Catalysed by tryptophan synthase alpha chain: trpA (RBI_I01204); tryptophan synthase beta chain: trpB (RBI_I01205).

Glycolysis, core module involving three-carbon compounds (module M00002, complete in this genome):
Step 1: Glycerone phosphate <=> D-Glyceraldehyde 3-phosphate. D-Glyceraldehyde 3-phosphate <=> Glycerone phosphate (R01015, EC 5.3.1.1). Catalysed by triosephosphate isomerase (TIM): tpiA (RBI_II00639).
Step 2: D-Glyceraldehyde 3-phosphate <=> 3-Phospho-D-glyceroyl phosphate. D-Glyceraldehyde 3-phosphate + Orthophosphate + NAD+ <=> 3-Phospho-D-glyceroyl phosphate + NADH + H+ (R01061, EC 1.2.1.12). Catalysed by glyceraldehyde 3-phosphate dehydrogenase (phosphorylating): gap (RBI_II00643).
Step 3: 3-Phospho-D-glyceroyl phosphate <=> 3-Phospho-D-glycerate. ATP + 3-Phospho-D-glycerate <=> ADP + 3-Phospho-D-glyceroyl phosphate (R01512, EC 2.7.2.3). Catalysed by phosphoglycerate kinase: pgk (RBI_II00637).
Step 4: 3-Phospho-D-glycerate <=> 2-Phospho-D-glycerate. 2-Phospho-D-glycerate <=> 3-Phospho-D-glycerate (R01518, EC 5.4.2.12). Catalysed by 2,3-bisphosphoglycerate-independent phosphoglycerate mutase: gpmI (RBI_II00641).
Step 5: 2-Phospho-D-glycerate <=> Phosphoenolpyruvate. 2-Phospho-D-glycerate <=> Phosphoenolpyruvate + H2O (R00658, EC 4.2.1.11). Catalysed by enolase 1/2/3: eno (RBI_I01135).
Step 6: Phosphoenolpyruvate => Pyruvate. ATP + Pyruvate <=> ADP + Phosphoenolpyruvate (R00200, EC 2.7.1.40). Catalysed by pyruvate kinase: pykF (RBI_II00008).

Threonine biosynthesis, aspartate => homoserine => threonine (module M00018, complete in this genome):
Step 1: L-Aspartate => 4-Phospho-L-aspartate. ATP + L-Aspartate <=> ADP + 4-Phospho-L-aspartate (R00480, EC 2.7.2.4). Catalysed by aspartate kinase: lysC (RBI_I00798).
Step 2: 4-Phospho-L-aspartate => L-Aspartate 4-semialdehyde. L-Aspartate 4-semialdehyde + Orthophosphate + NADP+ <=> 4-Phospho-L-aspartate + NADPH + H+ (R02291, EC 1.2.1.11). Catalysed by aspartate-semialdehyde dehydrogenase: asd (RBI_II00229).
Step 3: L-Aspartate 4-semialdehyde => L-Homoserine. L-Homoserine + NAD+ <=> L-Aspartate 4-semialdehyde + NADH + H+ (R01773, EC 1.1.1.3). Catalysed by homoserine dehydrogenase: hom (RBI_I01988). Alternatively: L-Homoserine + NADP+ <=> L-Aspartate 4-semialdehyde + NADPH + H+ (R01775, EC 1.1.1.3). Catalysed by homoserine dehydrogenase: hom.
Step 4: L-Homoserine => O-Phospho-L-homoserine. ATP + L-Homoserine <=> ADP + O-Phospho-L-homoserine (R01771, EC 2.7.1.39). Catalysed by homoserine kinase: thrB (RBI_I01991); phosphoserine / homoserine phosphotransferase: thrH (RBI_I00817).
Step 5: O-Phospho-L-homoserine => L-Threonine. O-Phospho-L-homoserine + H2O <=> L-Threonine + Orthophosphate (R01466, EC 4.2.3.1). Catalysed by threonine synthase: thrC (RBI_I01112).

Ornithine biosynthesis, glutamate => ornithine (module M00028, complete in this genome):
Step 1: L-Glutamate => N-Acetyl-L-glutamate. Acetyl-CoA + L-Glutamate <=> CoA + N-Acetyl-L-glutamate (R00259, EC 2.3.1.1). Catalysed by glutamate N-acetyltransferase / amino-acid N-acetyltransferase: argJ (RBI_I01774).
Step 2: N-Acetyl-L-glutamate => N-Acetyl-L-glutamate 5-phosphate. ATP + N-Acetyl-L-glutamate <=> ADP + N-Acetyl-L-glutamate 5-phosphate (R02649, EC 2.7.2.8). Catalysed by acetylglutamate kinase: argB (RBI_I01775).
Step 3: N-Acetyl-L-glutamate 5-phosphate => N-Acetyl-L-glutamate 5-semialdehyde. N-Acetyl-L-glutamate 5-semialdehyde + Orthophosphate + NADP+ <=> N-Acetyl-L-glutamate 5-phosphate + NADPH + H+ (R03443, EC 1.2.1.38). Catalysed by N-acetyl-gamma-glutamyl-phosphate reductase: argC (RBI_I01773).
Step 4: N-Acetyl-L-glutamate 5-semialdehyde => N-Acetylornithine. N-Acetylornithine + 2-Oxoglutarate <=> N-Acetyl-L-glutamate 5-semialdehyde + L-Glutamate (R02283, EC 2.6.1.11). Catalysed by acetylornithine/N-succinyldiaminopimelate aminotransferase: argD (RBI_I01776).
Step 5: N-Acetylornithine => L-Ornithine. N-Acetylornithine + L-Glutamate <=> L-Ornithine + N-Acetyl-L-glutamate (R02282, EC 2.3.1.35). Catalysed by glutamate N-acetyltransferase / amino-acid N-acetyltransferase: argJ.

Serine biosynthesis, glycerate-3P => serine (module M00020, complete in this genome):
Step 1: 3-Phospho-D-glycerate <=> 3-Phosphonooxypyruvate. 3-Phospho-D-glycerate + NAD+ <=> 3-Phosphonooxypyruvate + NADH + H+ (R01513, EC 1.1.1.95). Catalysed by D-3-phosphoglycerate dehydrogenase / 2-oxoglutarate reductase: serA (RBI_I01730).
Step 2: 3-Phosphonooxypyruvate <=> O-Phospho-L-serine. O-Phospho-L-serine + 2-Oxoglutarate <=> 3-Phosphonooxypyruvate + L-Glutamate (R04173, EC 2.6.1.52). Catalysed by phosphoserine aminotransferase: serC (RBI_I01731).
Step 3: O-Phospho-L-serine => L-Serine. O-Phospho-L-serine + H2O <=> L-Serine + Orthophosphate (R00582, EC 3.1.3.3). Catalysed by phosphoserine / homoserine phosphotransferase: thrH.

Citrate cycle, first carbon oxidation, oxaloacetate => 2-oxoglutarate (module M00010, complete in this genome):
Step 1: Oxaloacetate + Acetyl-CoA => Citrate. Citrate + CoA <=> Acetyl-CoA + H2O + Oxaloacetate (R00351, EC 2.3.3.1). Catalysed by citrate synthase: RBI_II00109.
Step 2: Citrate => Isocitrate. Citrate <=> cis-Aconitate + H2O (R01325, EC 4.2.1.3). Catalysed by aconitate hydratase: citB (RBI_I01387). Then: Isocitrate <=> cis-Aconitate + H2O (R01900, EC 4.2.1.3). Catalysed by aconitate hydratase: citB. Alternatively: Citrate <=> Isocitrate (R01324, EC 4.2.1.3). Catalysed by aconitate hydratase: citB.
Step 3: Isocitrate => 2-Oxoglutarate. Isocitrate + NADP+ <=> Oxalosuccinate + NADPH + H+ (R01899, EC 1.1.1.42). Catalysed by isocitrate dehydrogenase: icd (RBI_I01385). Then: Oxalosuccinate <=> 2-Oxoglutarate + CO2 (R00268, EC 1.1.1.42). Catalysed by isocitrate dehydrogenase: icd. Alternatively: Isocitrate + NADP+ <=> 2-Oxoglutarate + CO2 + NADPH + H+ (R00267, EC 1.1.1.42). Catalysed by isocitrate dehydrogenase: icd.

Proline biosynthesis, glutamate => proline (module M00015, complete in this genome):
Step 1: L-Glutamate => L-Glutamyl 5-phosphate. ATP + L-Glutamate <=> ADP + L-Glutamyl 5-phosphate (R00239, EC 2.7.2.11). Catalysed by glutamate 5-kinase: proB (RBI_I00019).
Step 2: L-Glutamyl 5-phosphate => L-Glutamate 5-semialdehyde. L-Glutamate 5-semialdehyde + Orthophosphate + NADP+ <=> L-Glutamyl 5-phosphate + NADPH + H+ (R03313, EC 1.2.1.41). Catalysed by glutamate-5-semialdehyde dehydrogenase: proA (RBI_I00020).
Step 3: L-Glutamate 5-semialdehyde => (S)-1-Pyrroline-5-carboxylate. L-Glutamate 5-semialdehyde <=> (S)-1-Pyrroline-5-carboxylate + H2O (R03314). Non-enzymatic.
Step 4: (S)-1-Pyrroline-5-carboxylate => L-Proline. L-Proline + NADP+ <=> (S)-1-Pyrroline-5-carboxylate + NADPH + H+ (R01251, EC 1.5.1.2). Catalysed by pyrroline-5-carboxylate reductase: proC (RBI_II00272).

Arginine biosynthesis, ornithine => arginine (module M00844, complete in this genome):
Step 1: Carbamoyl phosphate + L-Ornithine => L-Citrulline. Carbamoyl phosphate + L-Ornithine <=> Orthophosphate + L-Citrulline (R01398, EC 2.1.3.3). Catalysed by ornithine carbamoyltransferase: argF (RBI_I01777).
Step 2: L-Citrulline + L-Aspartate => N-(L-Arginino)succinate. ATP + L-Citrulline + L-Aspartate <=> AMP + Diphosphate + N-(L-Arginino)succinate (R01954, EC 6.3.4.5). Catalysed by argininosuccinate synthase: argG (RBI_I01769).
Step 3: N-(L-Arginino)succinate => L-Arginine + Fumarate. N-(L-Arginino)succinate <=> Fumarate + L-Arginine (R01086, EC 4.3.2.1). Catalysed by argininosuccinate lyase: argH (RBI_I01771).

Cysteine biosynthesis, serine => cysteine (module M00021, complete in this genome):
Step 1: L-Serine => O-Acetyl-L-serine. L-Serine + Acetyl-CoA <=> O-Acetyl-L-serine + CoA (R00586, EC 2.3.1.30). Catalysed by serine O-acetyltransferase: cysE (RBI_II00120).
Step 2: O-Acetyl-L-serine + Hydrogen sulfide => L-Cysteine. O-Acetyl-L-serine + Hydrogen sulfide <=> L-Cysteine + Acetate (R00897, EC 2.5.1.47). Catalysed by cysteine synthase: cysK (RBI_I00675).

Lysine biosynthesis, succinyl-DAP pathway, aspartate => lysine (module M00016, partly present):
Step 1: L-Aspartate => 4-Phospho-L-aspartate. Reaction R00480 (lysC), as in step 1 of module M00018.
Step 2: 4-Phospho-L-aspartate => L-Aspartate 4-semialdehyde. Reaction R02291 (asd), as in step 2 of module M00018.
Step 3: L-Aspartate 4-semialdehyde => (2S,4S)-4-Hydroxy-2,3,4,5-tetrahydrodipicolinate. L-Aspartate 4-semialdehyde + Pyruvate <=> (2S,4S)-4-Hydroxy-2,3,4,5-tetrahydrodipicolinate + H2O (R10147, EC 4.3.3.7). Catalysed by 4-hydroxy-tetrahydrodipicolinate synthase: dapA (RBI_II00228).
Step 4: (2S,4S)-4-Hydroxy-2,3,4,5-tetrahydrodipicolinate => 2,3,4,5-Tetrahydrodipicolinate. 2,3,4,5-Tetrahydrodipicolinate + NAD+ + H2O <=> (2S,4S)-4-Hydroxy-2,3,4,5-tetrahydrodipicolinate + NADH + H+ (R04198, EC 1.17.1.8). Catalysed by 4-hydroxy-tetrahydrodipicolinate reductase: dapB (RBI_II00227). Alternatively: 2,3,4,5-Tetrahydrodipicolinate + NADP+ + H2O <=> (2S,4S)-4-Hydroxy-2,3,4,5-tetrahydrodipicolinate + NADPH + H+ (R04199, EC 1.17.1.8). Catalysed by 4-hydroxy-tetrahydrodipicolinate reductase: dapB.
Step 5: 2,3,4,5-Tetrahydrodipicolinate => N-Succinyl-2-L-amino-6-oxoheptanedioate. Reaction R04365.
Step 6: N-Succinyl-2-L-amino-6-oxoheptanedioate => N-Succinyl-LL-2,6-diaminoheptanedioate. N-Succinyl-LL-2,6-diaminoheptanedioate + 2-Oxoglutarate <=> N-Succinyl-2-L-amino-6-oxoheptanedioate + L-Glutamate (R04475, EC 2.6.1.17). Catalysed by acetylornithine/N-succinyldiaminopimelate aminotransferase: argD.
Step 7: N-Succinyl-LL-2,6-diaminoheptanedioate => LL-2,6-Diaminoheptanedioate. N-Succinyl-LL-2,6-diaminoheptanedioate + H2O <=> Succinate + LL-2,6-Diaminoheptanedioate (R02734, EC 3.5.1.18). Catalysed by succinyl-diaminopimelate desuccinylase: RBI_I01451.
Step 8: LL-2,6-Diaminoheptanedioate => meso-2,6-Diaminoheptanedioate. Reaction R02735.
Step 9: meso-2,6-Diaminoheptanedioate => L-Lysine. meso-2,6-Diaminoheptanedioate <=> L-Lysine + CO2 (R00451, EC 4.1.1.20). Catalysed by diaminopimelate decarboxylase: lysA (RBI_I01069).

Methionine biosynthesis, aspartate => homoserine => methionine (module M00017, partly present):
Step 1: L-Aspartate => 4-Phospho-L-aspartate. Reaction R00480 (lysC), as in step 1 of module M00018.
Step 2: 4-Phospho-L-aspartate => L-Aspartate 4-semialdehyde. Reaction R02291 (asd), as in step 2 of module M00018.
Step 3: L-Aspartate 4-semialdehyde => L-Homoserine. Reaction R01773 (hom), as in step 3 of module M00018. Alternatively: Reaction R01775 (hom), as in step 3 of module M00018.
Step 4: L-Homoserine => O-Succinyl-L-homoserine. Succinyl-CoA + L-Homoserine <=> CoA + O-Succinyl-L-homoserine (R01777, EC 2.3.1.46). Catalysed by homoserine O-succinyltransferase/O-acetyltransferase: metA (RBI_I01121).
Step 5: O-Succinyl-L-homoserine => L-Cystathionine. Reaction R03260.
Step 6: From the product of step 3: L-Homoserine => O-Phospho-L-homoserine. Reaction R01771 (thrB, thrH), as in step 4 of module M00018.
Step 7: O-Phospho-L-homoserine => L-Cystathionine. Reaction R13363.
Step 8: L-Cystathionine => L-Homocysteine. Reaction R01286.
Step 9: L-Homocysteine => L-Methionine. 5-Methyltetrahydrofolate + L-Homocysteine <=> Tetrahydrofolate + L-Methionine (R00946, EC 2.1.1.13). Catalysed by 5-methyltetrahydrofolate--homocysteine methyltransferase: metH (RBI_I01351). Alternatively: 5-Methyltetrahydropteroyltri-L-glutamate + L-Homocysteine <=> Tetrahydropteroyltri-L-glutamate + L-Methionine (R04405, EC 2.1.1.14). Catalysed by 5-methyltetrahydropteroyltriglutamate--homocysteine methyltransferase: metE (RBI_I00713).

Shikimate pathway, phosphoenolpyruvate + erythrose-4P => chorismate (module M00022, partly present):
Step 1: Phosphoenolpyruvate + D-Erythrose 4-phosphate => 2-Dehydro-3-deoxy-D-arabino-heptonate 7-phosphate. Phosphoenolpyruvate + D-Erythrose 4-phosphate + H2O <=> 2-Dehydro-3-deoxy-D-arabino-heptonate 7-phosphate + Orthophosphate (R01826, EC 2.5.1.54). Catalysed by 3-deoxy-7-phosphoheptulonate synthase: aroF (RBI_I00838).
Step 2: 2-Dehydro-3-deoxy-D-arabino-heptonate 7-phosphate => 3-Dehydroquinate. 2-Dehydro-3-deoxy-D-arabino-heptonate 7-phosphate <=> 3-Dehydroquinate + Orthophosphate (R03083, EC 4.2.3.4). Catalysed by 3-dehydroquinate synthase: aroB (RBI_I00840).
Step 3: 3-Dehydroquinate => 3-Dehydroshikimate. 3-Dehydroquinate <=> 3-Dehydroshikimate + H2O (R03084, EC 4.2.1.10). Catalysed by 3-dehydroquinate dehydratase II: aroQ (RBI_I01377).
Step 4: 3-Dehydroshikimate => Shikimate. Reaction R02413.
Step 5: Shikimate => Shikimate 3-phosphate. ATP + Shikimate <=> ADP + Shikimate 3-phosphate (R02412, EC 2.7.1.71). Catalysed by shikimate kinase: aroK (RBI_I01757).
Step 6: Shikimate 3-phosphate => 5-O-(1-Carboxyvinyl)-3-phosphoshikimate. Phosphoenolpyruvate + Shikimate 3-phosphate <=> Orthophosphate + 5-O-(1-Carboxyvinyl)-3-phosphoshikimate (R03460, EC 2.5.1.19). Catalysed by 3-phosphoshikimate 1-carboxyvinyltransferase: aroA (RBI_I00841).
Step 7: 5-O-(1-Carboxyvinyl)-3-phosphoshikimate => Chorismate. 5-O-(1-Carboxyvinyl)-3-phosphoshikimate <=> Chorismate + Orthophosphate (R01714, EC 4.2.3.5). Catalysed by chorismate synthase: aroC (RBI_I00842).

Pentose phosphate pathway, non-oxidative phase, fructose-6P => ribose-5P (module M00007, partly present):
Step 1: D-Fructose 6-phosphate + D-Glyceraldehyde 3-phosphate <=> D-Erythrose 4-phosphate + D-Xylulose 5-phosphate (R01067, EC 2.2.1.1). Catalysed by transketolase: tktA (RBI_II00067), tktB (RBI_II00068).
Step 2: D-Erythrose 4-phosphate + D-Fructose 6-phosphate <=> Sedoheptulose 7-phosphate + D-Glyceraldehyde 3-phosphate. Reaction R08575.
Step 3: Sedoheptulose 7-phosphate + D-Glyceraldehyde 3-phosphate <=> D-Ribose 5-phosphate + D-Xylulose 5-phosphate (R01641, EC 2.2.1.1). Catalysed by transketolase: tktA, tktB.
Step 4: D-Xylulose 5-phosphate <=> D-Ribulose 5-phosphate. D-Ribulose 5-phosphate <=> D-Xylulose 5-phosphate (R01529, EC 5.1.3.1). Catalysed by ribulose-phosphate 3-epimerase: rpe (RBI_I01167), rpe (RBI_I01993).
Step 5: D-Ribulose 5-phosphate <=> D-Ribose 5-phosphate. D-Ribose 5-phosphate <=> D-Ribulose 5-phosphate (R01056, EC 5.3.1.6). Catalysed by ribose 5-phosphate isomerase B: rpiB (RBI_I00451).

Phenylalanine biosynthesis, chorismate => phenylpyruvate => phenylalanine (module M00024, partly present):
Step 1: Chorismate <=> Prephenate (R01715, EC 5.4.99.5). Catalysed by chorismate mutase: pheB (RBI_I01987); chorismate mutase / prephenate dehydratase: pheA (RBI_II00099).
Step 2: Prephenate => Phenylpyruvate. Prephenate <=> Phenylpyruvate + H2O + CO2 (R01373, EC 4.2.1.51). Catalysed by chorismate mutase / prephenate dehydratase: pheA.
Step 3: Phenylpyruvate => L-Phenylalanine. L-Phenylalanine + 2-Oxoglutarate <=> Phenylpyruvate + L-Glutamate (R00694, EC 2.6.1.9). Catalysed by histidinol-phosphate aminotransferase: hisC.

Tyrosine biosynthesis, chorismate => HPP => tyrosine (module M00025, partly present):
Step 1: Chorismate => Prephenate. Reaction R01715 (pheB, pheA), as in step 1 of module M00024.
Step 2: Prephenate => 3-(4-Hydroxyphenyl)pyruvate. Prephenate + NAD+ <=> 3-(4-Hydroxyphenyl)pyruvate + CO2 + NADH + H+ (R01728, EC 1.3.1.12). Catalysed by prephenate dehydrogenase: tyrA (RBI_I01452).
Step 3: 3-(4-Hydroxyphenyl)pyruvate => L-Tyrosine. L-Tyrosine + 2-Oxoglutarate <=> 3-(4-Hydroxyphenyl)pyruvate + L-Glutamate (R00734, EC 2.6.1.9). Catalysed by histidinol-phosphate aminotransferase: hisC.

Isoleucine biosynthesis, pyruvate => 2-oxobutanoate (module M00535, partly present):
Step 1: Pyruvate => (R)-2-Methylmalate. Reaction R07399.
Step 2: (R)-2-Methylmalate => 2-Methylmaleate. (R)-2-Methylmalate <=> 2-Methylmaleate + H2O (R03896, EC 4.2.1.35). Catalysed by 3-isopropylmalate/(R)-2-methylmalate dehydratase large subunit: leuC (RBI_I00558); 3-isopropylmalate/(R)-2-methylmalate dehydratase small subunit: leuD (RBI_I00560).
Step 3: 2-Methylmaleate => D-erythro-3-Methylmalate. 2-Methylmaleate + H2O <=> D-erythro-3-Methylmalate (R03898, EC 4.2.1.35). Catalysed by 3-isopropylmalate/(R)-2-methylmalate dehydratase large subunit: leuC; 3-isopropylmalate/(R)-2-methylmalate dehydratase small subunit: leuD.
Step 4: D-erythro-3-Methylmalate => 2-Oxobutanoate. 2-Oxobutanoate + CO2 + NADH + H+ <=> D-erythro-3-Methylmalate + NAD+ (R00994, EC 1.1.1.85). Catalysed by 3-isopropylmalate dehydrogenase: leuB (RBI_I00562).

Formaldehyde assimilation, ribulose monophosphate pathway (module M00345, partly present):
Step 1: D-Ribulose 5-phosphate + Formaldehyde <=> D-arabino-Hex-3-ulose 6-phosphate. Reaction R05338.
Step 2: D-arabino-Hex-3-ulose 6-phosphate <=> D-Fructose 6-phosphate. Reaction R05339.
Step 3: D-Fructose 6-phosphate <=> D-Fructose 1,6-bisphosphate. ATP + D-Fructose 6-phosphate <=> ADP + D-Fructose 1,6-bisphosphate (R00756, EC 2.7.1.11). Catalysed by 6-phosphofructokinase 1: pfkA1 (RBI_II00270); ATP-dependent phosphofructokinase / diphosphate-dependent phosphofructokinase: pfkA3 (RBI_I00423), pfkA2 (RBI_I00712).
Step 4: D-Fructose 1,6-bisphosphate <=> D-Glyceraldehyde 3-phosphate. D-Fructose 1,6-bisphosphate <=> Glycerone phosphate + D-Glyceraldehyde 3-phosphate (R01068, EC 4.1.2.13). Catalysed by fructose-bisphosphate aldolase, class II: fba (RBI_I00879).

Further reactions:
* 2,3,4,5-Tetrahydrodipicolinate => LL-2,6-Diaminoheptanedioate. LL-2,6-Diaminoheptanedioate + 2-Oxoglutarate <=> 2,3,4,5-Tetrahydrodipicolinate + L-Glutamate + H2O (R07613, EC 2.6.1.83). Catalysed by LL-diaminopimelate aminotransferase: dapL (RBI_II00016).
* L-Threonine => 2-Oxobutanoate. L-Threonine <=> 2-Oxobutanoate + Ammonia (R00996, EC 4.3.1.19). Catalysed by threonine dehydratase: ilvA (RBI_I01661).
* L-Methionine => S-Adenosyl-L-methionine. Orthophosphate + Diphosphate + S-Adenosyl-L-methionine <=> ATP + L-Methionine + H2O (R00177, EC 2.5.1.6). Catalysed by S-adenosylmethionine synthetase: metK (RBI_I01382).
* L-Arogenate => L-Phenylalanine. L-Arogenate <=> L-Phenylalanine + H2O + CO2 (R00691, EC 4.2.1.51). Catalysed by chorismate mutase / prephenate dehydratase: pheA.
* D-Ribose 5-phosphate => 5-Phospho-alpha-D-ribose 1-diphosphate. ATP + D-Ribose 5-phosphate <=> AMP + 5-Phospho-alpha-D-ribose 1-diphosphate (R01049, EC 2.7.6.1). Catalysed by ribose-phosphate pyrophosphokinase: prs (RBI_I01137).
* 3-Methyl-2-oxobutanoic acid => alpha-Isopropylmalate. alpha-Isopropylmalate + CoA <=> Acetyl-CoA + 3-Methyl-2-oxobutanoic acid + H2O (R01213, EC 2.3.3.13). Catalysed by 2-isopropylmalate synthase: leuA (RBI_II00152).
* alpha-Isopropylmalate => (2R,3S)-3-Isopropylmalate. (2R,3S)-3-Isopropylmalate <=> alpha-Isopropylmalate (R10170, EC 4.2.1.33). Catalysed by 3-isopropylmalate/(R)-2-methylmalate dehydratase large subunit: leuC; 3-isopropylmalate/(R)-2-methylmalate dehydratase small subunit: leuD.
* (2R,3S)-3-Isopropylmalate => 4-Methyl-2-oxopentanoate. (2R,3S)-3-Isopropylmalate + NAD+ <=> 4-Methyl-2-oxopentanoate + CO2 + NADH + H+ (R10052, EC 1.1.1.85). Catalysed by 3-isopropylmalate dehydrogenase: leuB.
* L-Aspartate => L-Asparagine. ATP + L-Aspartate + L-Glutamine + H2O <=> AMP + Diphosphate + L-Asparagine + L-Glutamate (R00578, EC 6.3.5.4). Catalysed by asparagine synthase (glutamine-hydrolysing): asnH (RBI_I01422).
* L-Glutamate => L-Glutamine. ATP + L-Glutamate + Ammonia <=> ADP + Orthophosphate + L-Glutamine (R00253, EC 6.3.1.2). Catalysed by glutamine synthetase: glnA (RBI_I00877), glnN (RBI_I01974).
* L-Glutamine => L-Glutamate. 2 L-Glutamate + NADP+ <=> L-Glutamine + 2-Oxoglutarate + NADPH + H+ (R00114, EC 1.4.1.13). Catalysed by glutamate synthase (NADPH) large chain: gltB (RBI_II00513); glutamate synthase (NADPH) small chain: gltA (RBI_I01075), gltD (RBI_II00514).
* Glycine <=> L-Serine. 5,10-Methylenetetrahydrofolate + Glycine + H2O <=> Tetrahydrofolate + L-Serine (R00945, EC 2.1.2.1). Catalysed by glycine hydroxymethyltransferase: glyA (RBI_I01120).
* L-Serine => Pyruvate. L-Serine <=> Pyruvate + Ammonia (R00220, EC 4.3.1.19). Catalysed by threonine dehydratase: ilvA.
* 2-Oxoglutarate <=> L-Glutamate. L-Alanine + 2-Oxoglutarate <=> Pyruvate + L-Glutamate (R00258, EC 2.6.1.2). Catalysed by alanine-synthesizing transaminase: RBI_I00031.
* (S)-1-Pyrroline-5-carboxylate => L-Proline. L-Proline + NAD+ <=> (S)-1-Pyrroline-5-carboxylate + NADH + H+ (R01248, EC 1.5.1.2). Catalysed by pyrroline-5-carboxylate reductase: proC.
* O-Phospho-L-serine => L-Cysteine. O-Phospho-L-serine + Hydrogen sulfide <=> L-Cysteine + Orthophosphate (R07274, EC 2.5.1.47). Catalysed by cysteine synthase: cysK.
* L-Histidinol => L-Histidine. L-Histidinol + 2 NAD+ + H2O <=> L-Histidine + 2 NADH + 2 H+ (R01158, EC 1.1.1.23). Catalysed by histidinol dehydrogenase: hisD.
* L-Leucine <=> 4-Methyl-2-oxopentanoate. L-Leucine + 2-Oxoglutarate <=> 4-Methyl-2-oxopentanoate + L-Glutamate (R01090, EC 2.6.1.42). Catalysed by branched-chain amino acid aminotransferase: ilvE.

Modules complete in this genome:
* Valine/isoleucine biosynthesis, pyruvate => valine / 2-oxobutanoate => isoleucine (M00019)
* Serine biosynthesis, glycerate-3P => serine (M00020)
* Cysteine biosynthesis, serine => cysteine (M00021)
* Tryptophan biosynthesis, chorismate => tryptophan (M00023)
* Histidine biosynthesis, PRPP => histidine (M00026)
* Ornithine biosynthesis, glutamate => ornithine (M00028)
* Citrate cycle, first carbon oxidation, oxaloacetate => 2-oxoglutarate (M00010)
* Glycolysis, core module involving three-carbon compounds (M00002)
* PRPP biosynthesis, ribose-5P => PRPP (M00005)
* Proline biosynthesis, glutamate => proline (M00015)
* Threonine biosynthesis, aspartate => homoserine => threonine (M00018)
* Isoleucine biosynthesis, threonine => 2-oxobutanoate => isoleucine (M00570)
* Leucine biosynthesis, 2-oxoisovalerate => 2-oxoisocaproate (M00432)
* Arginine biosynthesis, ornithine => arginine (M00844)
